Inositol phosphate metabolism in Enterococcus faecalis T5
Subsystem of AGORA2 Enterococcus faecalis T5, a genome-scale metabolic model of Enterococcus faecalis T5, version 2.01. It holds 9 reactions and 6 genes.

reaction | equation | compartment | EC | gene rule | PMID
Myo-Inositol 1-Phosphatase | H2O + 1D-myo-inositol 1-phosphate(2-) -> myo-inositol + phosphate | cytosol | 3.1.3.25 | WMS_RS14310 | -
inositol 2 dehydrogenase | myo-inositol + NAD+ -> 2-Inosose + H+ + NADH | cytosol | 1.1.1.18 | iolG [WMS_RS13755] | -
2-Inosose dehydratase | 2-Inosose -> D-2,3-Diketo 4-deoxy-epi-inositol + H2O | cytosol | 4.2.1.44 | iolE [WMS_RS13750] | -
D-2,3-Diketo 4-deoxy-epi-inositol dehydratase | D-2,3-Diketo 4-deoxy-epi-inositol + H2O -> 2-deoxy-5-keto-D-gluconic acid + H+ | cytosol | 3.7.1 | iolD [WMS_RS13775] | -
5-deoxy-glucuronate isomerase (EC 5.3.1.-) | 5-Deoxy glucuronic acid <-> 2-deoxy-5-keto-D-gluconic acid | cytosol | 5.3.1.30 | iolB [WMS_RS13770] | -
2-Deoxy-5-Keto-D-gluconate kinase | ATP + 2-deoxy-5-keto-D-gluconic acid -> ADP + 6-phosphonato-5-dehydro-2-deoxy-D-gluconate(3-) + H+ | cytosol | 2.7.1.92 | iolB [WMS_RS13770] and iolC [WMS_RS13780] | -
D-2,3-Dikety 4-deoxy-epi-inisitol dehydratase | D-2,3-Diketo 4-deoxy-epi-inositol + H2O -> 5-Deoxy glucuronic acid + H+ | cytosol | 3.7.1.22 | iolD [WMS_RS13775] | -
Myo-Inositol 3-Phosphatase | H2O + 1D-myo-inositol 3-phosphate(2-) -> myo-inositol + phosphate | cytosol | 3.1.3.25 | WMS_RS14310 | -
Myo-Inositol 4-Phosphatase | H2O + 1D-myo-inositol 4-phosphate(2-) -> myo-inositol + phosphate | cytosol | 3.1.3.25 | WMS_RS14310 | -

Genes: iolE, iolB, iolC, iolD, iolG, WMS_RS14310